Pathway: Aminoacyl-tRNA biosynthesis - Nocardioides sp. LMS-CY
KEGG pathway nocl00970
Organism: Nocardioides sp. LMS-CY (Prokaryotes > Bacteria > Actinomycetota > Nocardioides)
Derived from the reference map by orthology, which does not show that the pathway is active here.
Only part of this genome's gene assignments is listed here.
Class: Genetic Information Processing > Translation

Reactions
  L-Alanine => L-Alanyl-tRNA. ATP + L-Alanine + tRNA(Ala) <=> AMP + Diphosphate + L-Alanyl-tRNA (R03038, EC 6.1.1.7). Catalysed by alanyl-tRNA synthetase: alaS (KM427_15110).
  L-Asparaginyl-tRNA(Asn) => L-Aspartyl-tRNA(Asn). L-Asparaginyl-tRNA(Asn) + L-Glutamate + Orthophosphate + ADP <=> L-Aspartyl-tRNA(Asn) + L-Glutamine + ATP + H2O (R04212, EC 6.3.5.6). Catalysed by aspartyl-tRNA(Asn)/glutamyl-tRNA(Gln) amidotransferase subunit A: KM427_03485; aspartyl-tRNA(Asn)/glutamyl-tRNA(Gln) amidotransferase subunit B: gatB (KM427_18500); aspartyl-tRNA(Asn)/glutamyl-tRNA(Gln) amidotransferase subunit C: gatC (KM427_18510).
  L-Cysteine => L-Cysteinyl-tRNA(Cys). ATP + L-Cysteine + tRNA(Cys) <=> AMP + Diphosphate + L-Cysteinyl-tRNA(Cys) (R03650, EC 6.1.1.16). Catalysed by cysteinyl-tRNA synthetase: cysS (KM427_22335).
  Glutaminyl-tRNA => L-Glutamyl-tRNA(Gln). Glutaminyl-tRNA + L-Glutamate + Orthophosphate + ADP <=> L-Glutamyl-tRNA(Gln) + L-Glutamine + ATP + H2O (R03905, EC 6.3.5.7). Catalysed by aspartyl-tRNA(Asn)/glutamyl-tRNA(Gln) amidotransferase subunit A: KM427_03485; aspartyl-tRNA(Asn)/glutamyl-tRNA(Gln) amidotransferase subunit B: gatB; aspartyl-tRNA(Asn)/glutamyl-tRNA(Gln) amidotransferase subunit C: gatC.
  L-Histidine => L-Histidyl-tRNA(His). ATP + L-Histidine + tRNA(His) <=> AMP + Diphosphate + L-Histidyl-tRNA(His) (R03655, EC 6.1.1.21). Catalysed by histidyl-tRNA synthetase: hisS (KM427_15160).
  L-Isoleucine => L-Isoleucyl-tRNA(Ile). ATP + L-Isoleucine + tRNA(Ile) <=> AMP + Diphosphate + L-Isoleucyl-tRNA(Ile) (R03656, EC 6.1.1.5). Catalysed by isoleucyl-tRNA synthetase: ileS (KM427_07155).
  L-Leucine => L-Leucyl-tRNA. ATP + L-Leucine + tRNA(Leu) <=> AMP + Diphosphate + L-Leucyl-tRNA (R03657, EC 6.1.1.4). Catalysed by leucyl-tRNA synthetase: leuS (KM427_17360).
  L-Lysine => L-Lysyl-tRNA. ATP + L-Lysine + tRNA(Lys) <=> AMP + Diphosphate + L-Lysyl-tRNA (R03658, EC 6.1.1.6). Catalysed by lysyl-tRNA synthetase, class I: lysS (KM427_23480).
  L-Methionine => L-Methionyl-tRNA. ATP + L-Methionine + tRNA(Met) <=> AMP + Diphosphate + L-Methionyl-tRNA (R03659, EC 6.1.1.10). Catalysed by methionyl-tRNA synthetase: metG (KM427_08145).
  L-Methionyl-tRNA + 10-Formyltetrahydrofolate <=> Tetrahydrofolate + N-Formylmethionyl-tRNA (R03940, EC 2.1.2.9). Catalysed by methionyl-tRNA formyltransferase: fmt (KM427_14945).
  L-Phenylalanine => L-Phenylalanyl-tRNA(Phe). ATP + L-Phenylalanine + tRNA(Phe) <=> AMP + Diphosphate + L-Phenylalanyl-tRNA(Phe) (R03660, EC 6.1.1.20). Catalysed by phenylalanyl-tRNA synthetase alpha chain: pheS (KM427_14755); phenylalanyl-tRNA synthetase beta chain: pheT (KM427_14750).
  L-Proline => L-Prolyl-tRNA(Pro). ATP + L-Proline + tRNA(Pro) <=> AMP + Diphosphate + L-Prolyl-tRNA(Pro) (R03661, EC 6.1.1.15). Catalysed by prolyl-tRNA synthetase: KM427_10260.
  L-Serine => L-Seryl-tRNA(Ser). ATP + L-Serine + tRNA(Ser) <=> AMP + Diphosphate + L-Seryl-tRNA(Ser) (R03662, EC 6.1.1.11). Catalysed by seryl-tRNA synthetase: serS (KM427_01810).
  L-Threonine => L-Threonyl-tRNA(Thr). ATP + L-Threonine + tRNA(Thr) <=> AMP + Diphosphate + L-Threonyl-tRNA(Thr) (R03663, EC 6.1.1.3). Catalysed by threonyl-tRNA synthetase: thrS (KM427_15280).
  L-Tryptophan => L-Tryptophanyl-tRNA(Trp). ATP + L-Tryptophan + tRNA(Trp) <=> AMP + Diphosphate + L-Tryptophanyl-tRNA(Trp) (R03664, EC 6.1.1.2). Catalysed by tryptophanyl-tRNA synthetase: trpS (KM427_03890), trpS (KM427_19810).
  L-Valine => L-Valyl-tRNA(Val). ATP + L-Valine + tRNA(Val) <=> AMP + Diphosphate + L-Valyl-tRNA(Val) (R03665, EC 6.1.1.9). Catalysed by valyl-tRNA synthetase: valS (KM427_08655).
  L-Aspartate => L-Aspartyl-tRNA(Asp). tRNA(Asp) + L-Aspartate + ATP <=> L-Aspartyl-tRNA(Asp) + Diphosphate + AMP (R05577, EC 6.1.1.12). Catalysed by aspartyl-tRNA synthetase: aspS (KM427_15155).
  L-Serine => L-Seryl-tRNA(Sec). ATP + L-Serine + tRNA(Sec) <=> AMP + Diphosphate + L-Seryl-tRNA(Sec) (R08218, EC 6.1.1.11). Catalysed by seryl-tRNA synthetase: serS.
  L-Seryl-tRNA(Sec) => L-Selenocysteinyl-tRNA(Sec). L-Seryl-tRNA(Sec) + Selenophosphoric acid <=> L-Selenocysteinyl-tRNA(Sec) + Orthophosphate (R08219, EC 2.9.1.1). Catalysed by L-seryl-tRNA(Ser) seleniumtransferase: selA (KM427_16410).

Other genes on the map
  KM427_15310: tRNA-Cys [K14222]
  KM427_00045: tRNA-Ile [K14227]
  KM427_15290: tRNA-Val [K14237]
